One subsystem of Thaum_fixed (rlr2931/effective-tribble), a genome-scale metabolic model of an organism or community that the file does not name: 17 reactions and 11 genes.
The model file names no subsystems; reactions are grouped by the subsystem or pathway that their identifiers have in BiGG, VMH, KEGG or MetaCyc, so a group may be only a fragment of its pathway.

1. pyruvate:pyruvate acetaldehydetransferase (decarboxylating), EC 2.2.1.6
   CO2 + ALCTT <-> 2 Pyruvate  (cytoplasm)
   Genes: Nmar_1071 and Nmar_1072

2. rxn05109, EC 2.3.1.182
   H2O + Pyruvate + Acetyl-CoA <-> CoA + D-Citramalate  (cytoplasm)

3. (R)-2-Methylmalate hydro-lyase (2-methylmaleate-forming), EC 4.2.1.35
   D-Citramalate <-> H2O + Citraconate  (cytoplasm)
   Genes: Nmar_0420 and Nmar_0421 and Nmar_0422 and Nmar_0423

4. 2-methylmaleate hydratase
   H2O + Citraconate <-> D-erythro-3-Methylmalate  (cytoplasm)
   Genes: Nmar_0420 and Nmar_0421 and Nmar_0422 and Nmar_0423

5. (2R,3S)-3-methylmalate:NAD + oxidoreductase, EC 1.1.1.85
   NAD + D-erythro-3-Methylmalate -> CO2 + H+ + NADH + 2-Oxobutyrate  (cytoplasm)
   Genes: Nmar_1069

6. pyruvate:2-oxobutanoate acetaldehydetransferase (decarboxylating), EC 2.2.1.6
   Pyruvate + 2-Oxobutyrate -> CO2 + 2-Aceto-2-hydroxybutanoate  (cytoplasm)
   Genes: Nmar_1071 and Nmar_1072

7. (S)-2-Aceto-2-hydroxybutanoate:NADP + oxidoreductase (isomerizing), EC 1.1.1.86, 5.4.99.3
   2-Aceto-2-hydroxybutanoate <-> (R)-3-Hydroxy-3-methyl-2-oxopentanoate  (cytoplasm)
   Genes: Nmar_0959

8. (R)-2,3-Dihydroxy-3-methylpentanoate:NADP + oxidoreductase, EC 1.1.1.86
   H+ + NADPH + (R)-3-Hydroxy-3-methyl-2-oxopentanoate -> NADP + 2,3-Dihydroxy-3-methylvalerate  (cytoplasm)
   Genes: Nmar_0959

9. dihydroxy-acid dehydratase (2,3-dihydroxy-3-methylbutanoate), EC 4.2.1.9
   2,3-Dihydroxy-3-methylvalerate -> H2O + 3MOP  (cytoplasm)
   Genes: Nmar_0886

10. 3-Isopropylmalate hydro-lyase, EC 4.2.1.33
   3-Isopropylmalate <-> H2O + 2-Isopropylmaleate  (cytoplasm)
   Genes: (Nmar_0420 or Nmar_0422) and (Nmar_0421 or Nmar_0423)

11. 2-Isopropylmalate hydro-lyase, EC 4.2.1.33
   2-Isopropylmalate <-> H2O + 2-Isopropylmaleate  (cytoplasm)
   Genes: (Nmar_0421 or Nmar_0423) or (Nmar_0420 or Nmar_0422)

12. (2R,3S)-3-isopropylmalate:NAD + oxidoreductase, EC 1.1.1.85
   NAD + 3-Isopropylmalate <-> H+ + NADH + 2-isopropyl-3-oxosuccinate  (cytoplasm)
   Genes: Nmar_1069

13. 2-Oxo-4-methyl-3-carboxypentanoate decarboxylation, EC 1.1.1.85
   2-isopropyl-3-oxosuccinate -> CO2 + 4MOP  (cytoplasm)

14. ketol-acid reductoisomerase (2,3-dihydroxy-3-methylbutanoate), EC 1.1.1.86, 5.4.99.3
   ALCTT <-> 2-Oxo-3-hydroxyisovalerate  (cytoplasm)
   Genes: Nmar_0959

15. (R)-2,3-Dihydroxy-3-methylbutanoate:NADP + oxidoreductase (isomerizing), EC 1.1.1.86
   H+ + NADPH + 2-Oxo-3-hydroxyisovalerate -> NADP + 2,3-Dihydroxy-isovalerate  (cytoplasm)
   Genes: Nmar_0959

16. (R)-2,3-Dihydroxy-3-methylbutanoate hydro-lyase, EC 4.2.1.9
   2,3-Dihydroxy-isovalerate -> H2O + 3-Methyl-2-oxobutanoate  (cytoplasm)
   Genes: Nmar_0886

17. acetyl-CoA:3-methyl-2-oxobutanoate C-acetyltransferase (thioester-hydrolysing, carboxymethyl-forming), EC 2.3.3.13
   H2O + Acetyl-CoA + 3-Methyl-2-oxobutanoate -> CoA + 2-Isopropylmalate  (cytoplasm)
   Genes: Nmar_1070 or Nmar_1293

Subsystem: Valine, leucine and isoleucine biosynthesis